I48 (AGStecher/OMM12-Resource): pyrimidine deoxyribonucleotides biosynthesis from CTP
Organism: Bacteroides caecimuris
22 reactions and 8 genes.

1. ATP phosphohydrolase (protein-secreting) (rxn00062_c0), EC 7.1.2.2, 3.6.3.14
   H2O + ATP -> H+ + ADP + Phosphate  (cytosol)
   Genes: ((QQR17165_1 or QQR17411_1) and QQR17404_1) or QQR16629_1 or QQR16820_1 or QQR19143_1

2. ATP:2'-deoxy-5-hydroxymethylcytidine-5'-diphosphate phosphotransferase (rxn00107_c0), EC 2.7.4.6
   ATP + 2'-Deoxy-5-hydroxymethylcytidine-5'-diphosphate <-> ADP + 2'-Deoxy-5-hydroxymethylcytidine-5'-triphosphate  (cytosol)

3. ATP:UDP phosphotransferase (rxn00117_c0), EC 2.7.4.6
   ATP + UDP <-> ADP + UTP  (cytosol)

4. ATP:GDP phosphotransferase (rxn00237_c0), EC 2.7.4.6
   ATP + GDP <-> ADP + GTP  (cytosol)

5. ATP:nucleoside-diphosphate phosphotransferase (rxn00238_c0), EC 2.7.4.6
   ATP + NDP <-> ADP + NTP  (cytosol)

6. ATP:CDP phosphotransferase (rxn00409_c0), EC 2.7.4.6
   ATP + CDP <-> ADP + CTP  (cytosol)

7. ATP:IDP phosphotransferase (rxn00515_c0), EC 2.7.4.6
   ATP + IDP <-> ADP + ITP  (cytosol)

8. dCMP aminohydrolase (rxn01217_c0), EC 3.5.4.12
   H+ + H2O + dCMP -> NH3 + dUMP  (cytosol)
   Genes: QQR18541_1

9. 5,10-Methylenetetrahydrofolate:dUMP C-methyltransferase (rxn01520_c0), EC 2.1.1.45
   5-10-Methylenetetrahydrofolate + dUMP -> Dihydrofolate + dTMP  (cytosol)
   Genes: QQR16665_1

10. TMDSf (rxn11007_c0), EC 2.1.1.45
   5-10-Methylenetetrahydrofolate + dUMP + FMNH2 <-> H+ + FMN + Tetrahydrofolate + dTMP  (cytosol)
   Genes: QQR16665_1

11. ATP:dTDP phosphotransferase (rxn01512_c0), EC 2.7.4.6
   ATP + dTDP <-> ADP + TTP  (cytosol)

12. ATP:dIDP phosphotransferase (rxn02517_c0), EC 2.7.4.6
   ATP + dIDP <-> ADP + dITP  (cytosol)

13. dCMP deaminase (CMP) (rxn10054_c0), EC 3.5.4.12
   H+ + H2O + CMP -> NH3 + UMP  (cytosol)
   Genes: QQR18541_1

14. ATP:dADP phosphotransferase (rxn00839_c0), EC 2.7.4.6
   ATP + dADP <-> ADP + dATP  (cytosol)

15. ATP:dGDP phosphotransferase (rxn01353_c0), EC 2.7.4.6
   ATP + dGDP <-> ADP + dGTP  (cytosol)

16. ATP:dCDP phosphotransferase (rxn01673_c0), EC 2.7.4.6
   ATP + dCDP <-> ADP + dCTP  (cytosol)

17. ATP:dUDP phosphotransferase (rxn01678_c0), EC 2.7.4.6
   ATP + dUDP <-> ADP + dUTP  (cytosol)

18. 2'-Deoxyadenosine 5'-diphosphate:oxidized-thioredoxin 2'-oxidoreductase (rxn05231_c0), EC 1.17.4.1
   ADP + trdrd -> H2O + dADP + trdox  (cytosol)

19. 2'-Deoxyribonucleoside diphosphate:oxidized-thioredoxin 2'-oxidoreductase (rxn06641_c0), EC 1.17.4.1
   H2O + trdox + 2'-Deoxyribonucleoside diphosphate <-> trdrd + Ribonucleoside diphosphate  (cytosol)

20. 2'-Deoxyguanosine 5'-diphosphate:oxidized-thioredoxin 2'-oxidoreductase (rxn05233_c0), EC 1.17.4.1
   GDP + trdrd -> H2O + dGDP + trdox  (cytosol)

21. 2'-Deoxyuridine 5'-diphosphate:oxidized-thioredoxin 2'-oxidoreductase (rxn06075_c0), EC 1.17.4.1
   UDP + trdrd -> H2O + dUDP + trdox  (cytosol)

22. 2'-Deoxycytidine diphosphate:oxidized-thioredoxin 2'-oxidoreductase (rxn06076_c0), EC 1.17.4.1
   CDP + trdrd -> H2O + dCDP + trdox  (cytosol)